A KEGG organism pathway
Organism: Nereida sp. NH-UV-3 (Prokaryotes > Bacteria > Alphaproteobacteria > Nereida)
The steps and any description are KEGG's general ones. This genome's genes are matched to them by orthology.
Only part of this genome's gene assignments is listed here.

Reaction sequence 1 (genes listed for only part of it)
Step 1: Acetyl-CoA <=> Pyruvate. Reaction R01196 or R10866.
Step 2: Pyruvate <=> Phosphoenolpyruvate. Reaction R00199 or R00206.
Step 3: Phosphoenolpyruvate <=> Oxaloacetate. Reaction R00345.
  Alternative to steps 2-3: Pyruvate <=> Oxaloacetate. ATP + Pyruvate + HCO3- <=> ADP + Orthophosphate + Oxaloacetate (R00344, EC 6.4.1.1). Catalysed by pyruvate carboxylase: pycA (NeNHUV3_07200).
Step 4: Oxaloacetate <=> (S)-Malate. (S)-Malate + NAD+ <=> Oxaloacetate + NADH + H+ (R00342, EC 1.1.1.37). Catalysed by malate dehydrogenase: mdh (NeNHUV3_20250).
Step 5: (S)-Malate <=> Fumarate. (S)-Malate <=> Fumarate + H2O (R01082, EC 4.2.1.2). Catalysed by fumarate hydratase, class II: fumC (NeNHUV3_05430).
Step 6: Fumarate <=> Succinate. Quinone + Succinate <=> Hydroquinone + Fumarate (R02164, EC 1.3.5.1). Catalysed by succinate dehydrogenase flavoprotein subunit: sdhA (NeNHUV3_20340); succinate dehydrogenase iron-sulfur subunit: sdhB (NeNHUV3_20360).
Step 7: Succinate <=> Succinyl-CoA. ATP + Succinate + CoA <=> ADP + Orthophosphate + Succinyl-CoA (R00405, EC 6.2.1.5). Catalysed by succinyl-CoA synthetase alpha subunit: sucD (NeNHUV3_20230); succinyl-CoA synthetase beta subunit: sucC (NeNHUV3_20240).
Step 8: Succinyl-CoA <=> 2-Oxoglutarate. Reaction R01197.
Step 9: 2-Oxoglutarate <=> Isocitrate. Isocitrate + NADP+ <=> 2-Oxoglutarate + CO2 + NADPH + H+ (R00267, EC 1.1.1.42). Catalysed by isocitrate dehydrogenase: icd_1 (NeNHUV3_04750).
Step 10: Isocitrate <=> cis-Aconitate. Isocitrate <=> cis-Aconitate + H2O (R01900, EC 4.2.1.3). Catalysed by aconitate hydratase A / 2-methylisocitrate dehydratase: acnA (NeNHUV3_02320).
Step 11: cis-Aconitate <=> Citrate. Citrate <=> cis-Aconitate + H2O (R01325, EC 4.2.1.3). Catalysed by aconitate hydratase A / 2-methylisocitrate dehydratase: acnA.
Step 12: Citrate <=> (3S)-Citryl-CoA. Reaction R01322.
Step 13: (3S)-Citryl-CoA <=> Oxaloacetate + Acetyl-CoA. Reaction R00354.

Further reactions
  Acetyl-CoA <=> Malonyl-CoA. ATP + Acetyl-CoA + HCO3- <=> ADP + Orthophosphate + Malonyl-CoA (R00742, EC 6.4.1.2). Catalysed by acetyl-CoA carboxylase, biotin carboxylase subunit: accC (NeNHUV3_24110); acetyl-CoA carboxylase carboxyl transferase subunit beta: accD (NeNHUV3_14340).
  Propenoyl-CoA <=> Propanoyl-CoA. Propanoyl-CoA + NADP+ <=> Propenoyl-CoA + NADPH + H+ (R00919, EC 1.3.1.-). Catalysed by acrylyl-CoA reductase (NADPH): acuI (NeNHUV3_05330).
  Propanoyl-CoA <=> (S)-Methylmalonyl-CoA. ATP + Propanoyl-CoA + HCO3- <=> ADP + Orthophosphate + (S)-Methylmalonyl-CoA (R01859, EC 6.4.1.3). Catalysed by propionyl-CoA carboxylase beta subunit: pccB (NeNHUV3_08600).
  (R)-Methylmalonyl-CoA <=> Succinyl-CoA (R00833, EC 5.4.99.2). Catalysed by methylmalonyl-CoA mutase: mcm (NeNHUV3_08530).
  L-Malyl-CoA <=> Acetyl-CoA + Glyoxylate (R00473, EC 4.1.3.24). Catalysed by malyl-CoA/(S)-citramalyl-CoA lyase: mcl1 (NeNHUV3_12560).
  Propanoyl-CoA <=> L-erythro-3-Methylmalyl-CoA. Propanoyl-CoA + Glyoxylate <=> L-erythro-3-Methylmalyl-CoA (R00934, EC 4.1.3.24). Catalysed by malyl-CoA/(S)-citramalyl-CoA lyase: mcl1.
  (3S)-Citramalyl-CoA <=> Acetyl-CoA + Pyruvate (R00237, EC 4.1.3.25). Catalysed by malyl-CoA/(S)-citramalyl-CoA lyase: mcl1.
  Acetoacetyl-CoA <=> Acetyl-CoA. 2 Acetyl-CoA <=> CoA + Acetoacetyl-CoA (R00238, EC 2.3.1.9). Catalysed by acetyl-CoA C-acetyltransferase: fadA (NeNHUV3_10430), phaA (NeNHUV3_12690).
  Isocitrate <=> Oxalosuccinate. Isocitrate + NADP+ <=> Oxalosuccinate + NADPH + H+ (R01899, EC 1.1.1.42). Catalysed by isocitrate dehydrogenase: icd_1.
  Oxalosuccinate <=> 2-Oxoglutarate. Oxalosuccinate <=> 2-Oxoglutarate + CO2 (R00268, EC 1.1.1.42). Catalysed by isocitrate dehydrogenase: icd_1.
  2-Oxoglutarate <=> L-Glutamate. L-Glutamate + NADP+ + H2O <=> 2-Oxoglutarate + Ammonia + NADPH + H+ (R00248, EC 1.4.1.13, 1.4.1.3). Catalysed by glutamate dehydrogenase (NAD(P)+): gdhA (NeNHUV3_07730); glutamate synthase (NADPH) large chain: gltB (NeNHUV3_15030).
  3-Phospho-D-glyceroyl phosphate <=> D-Glyceraldehyde 3-phosphate. D-Glyceraldehyde 3-phosphate + Orthophosphate + NAD+ <=> 3-Phospho-D-glyceroyl phosphate + NADH + H+ (R01061, EC 1.2.1.12). Catalysed by glyceraldehyde 3-phosphate dehydrogenase (phosphorylating): gapA (NeNHUV3_00810).
  D-Fructose 1,6-bisphosphate <=> D-Fructose 6-phosphate. D-Fructose 1,6-bisphosphate + H2O <=> D-Fructose 6-phosphate + Orthophosphate (R00762, EC 3.1.3.11). Catalysed by fructose-1,6-bisphosphatase II / sedoheptulose-1,7-bisphosphatase: glpX (NeNHUV3_07810).
  Sedoheptulose 1,7-bisphosphate <=> Sedoheptulose 7-phosphate. Sedoheptulose 1,7-bisphosphate + H2O <=> Sedoheptulose 7-phosphate + Orthophosphate (R01845, EC 3.1.3.11, 3.1.3.37). Catalysed by fructose-1,6-bisphosphatase II / sedoheptulose-1,7-bisphosphatase: glpX.
  Glycine <=> L-Serine. 5,10-Methylenetetrahydrofolate + Glycine + H2O <=> Tetrahydrofolate + L-Serine (R00945, EC 2.1.2.1). Catalysed by glycine hydroxymethyltransferase: glyA2 (NeNHUV3_10610).
  2-Phospho-D-glycerate <=> Phosphoenolpyruvate. 2-Phospho-D-glycerate <=> Phosphoenolpyruvate + H2O (R00658, EC 4.2.1.11). Catalysed by enolase 1/2/3: eno (NeNHUV3_05640).
  Acetate <=> Acetyl-CoA. ATP + Acetate + CoA <=> AMP + Diphosphate + Acetyl-CoA (R00235, EC 6.2.1.1). Catalysed by acetyl-CoA synthetase: acsA_2 (NeNHUV3_24130).
  Formate + Tetrahydrofolate <=> 10-Formyltetrahydrofolate. Tetrahydrofolate + Formate + ATP <=> ADP + Orthophosphate + 10-Formyltetrahydrofolate (R00943, EC 6.3.4.3). Catalysed by formate--tetrahydrofolate ligase: fhs (NeNHUV3_22270).
  10-Formyltetrahydrofolate <=> 5,10-Methenyltetrahydrofolate. 5,10-Methenyltetrahydrofolate + H2O <=> 10-Formyltetrahydrofolate + H+ (R01655, EC 3.5.4.9). Catalysed by methylenetetrahydrofolate dehydrogenase (NADP+) / methenyltetrahydrofolate cyclohydrolase: folD (NeNHUV3_22280).
  5,10-Methenyltetrahydrofolate <=> 5,10-Methylenetetrahydrofolate. 5,10-Methylenetetrahydrofolate + NADP+ <=> 5,10-Methenyltetrahydrofolate + NADPH (R01220, EC 1.5.1.5). Catalysed by methylenetetrahydrofolate dehydrogenase (NADP+) / methenyltetrahydrofolate cyclohydrolase: folD.
  (2R)-3-Sulfolactate <=> 3-Sulfopyruvate. (2R)-3-Sulfolactate + NAD+ <=> 3-Sulfopyruvate + NADH + H+ (R07136, EC 1.1.1.37). Catalysed by malate dehydrogenase: mdh.
  L-Aspartate <=> 4-Phospho-L-aspartate. ATP + L-Aspartate <=> ADP + 4-Phospho-L-aspartate (R00480, EC 2.7.2.4). Catalysed by aspartate kinase: lysC (NeNHUV3_22700).
  4-Phospho-L-aspartate <=> L-Aspartate 4-semialdehyde. L-Aspartate 4-semialdehyde + Orthophosphate + NADP+ <=> 4-Phospho-L-aspartate + NADPH + H+ (R02291, EC 1.2.1.11). Catalysed by aspartate-semialdehyde dehydrogenase: asd2 (NeNHUV3_14540).
  3-Oxopropanoate <=> Acetyl-CoA. 3-Oxopropanoate + CoA + NAD+ <=> Acetyl-CoA + CO2 + NADH + H+ (R00705, EC 1.2.1.18, 1.2.1.27). Catalysed by malonate-semialdehyde dehydrogenase (acetylating) / methylmalonate-semialdehyde dehydrogenase: bauC (NeNHUV3_10290).
  3-Oxopropanoate <=> Acetyl-CoA. 3-Oxopropanoate + CoA + NADP+ <=> Acetyl-CoA + CO2 + NADPH + H+ (R00706, EC 1.2.1.18). Catalysed by malonate-semialdehyde dehydrogenase (acetylating) / methylmalonate-semialdehyde dehydrogenase: bauC.
  Oxaloacetate <=> Phosphoenolpyruvate. ATP + Oxaloacetate <=> ADP + Phosphoenolpyruvate + CO2 (R00341, EC 4.1.1.49). Catalysed by phosphoenolpyruvate carboxykinase (ATP): pckA (NeNHUV3_13430).
  (S)-Malate <=> Pyruvate + CO2. (S)-Malate + NADP+ <=> Pyruvate + CO2 + NADPH + H+ (R00216, EC 1.1.1.40). Catalysed by malate dehydrogenase (oxaloacetate-decarboxylating)(NADP+): tme (NeNHUV3_15970).
  Sulfate <=> Adenylyl sulfate. ATP + Sulfate <=> Diphosphate + Adenylyl sulfate (R00529, EC 2.7.7.4). Catalysed by sulfate adenylyltransferase: sat_cysC (NeNHUV3_21400).
  (Z)-But-2-ene-1,2,3-tricarboxylate <=> (2S,3R)-3-Hydroxybutane-1,2,3-tricarboxylate. (2S,3R)-3-Hydroxybutane-1,2,3-tricarboxylate <=> (Z)-But-2-ene-1,2,3-tricarboxylate + H2O (R04425, EC 4.2.1.99). Catalysed by aconitate hydratase A / 2-methylisocitrate dehydratase: acnA.
  Pyruvate <=> Phosphoenolpyruvate. ATP + Pyruvate <=> ADP + Phosphoenolpyruvate (R00200, EC 2.7.1.40). Catalysed by pyruvate kinase: ttuE (NeNHUV3_12500).
  Pyruvate <=> Acetyl-CoA. Pyruvate + CoA + NAD+ <=> Acetyl-CoA + CO2 + NADH + H+ (R00209, EC 1.2.1.104). Catalysed by pyruvate dehydrogenase E1 component subunit alpha: acoA (NeNHUV3_02060); pyruvate dehydrogenase E1 component subunit beta: dxs_1 (NeNHUV3_02050); dihydrolipoyl dehydrogenase: lpd (NeNHUV3_00770), lpd3 (NeNHUV3_20190).
  L-Glutamate <=> L-Glutamine. 2 L-Glutamate + NADP+ <=> L-Glutamine + 2-Oxoglutarate + NADPH + H+ (R00114, EC 1.4.1.13). Catalysed by glutamate synthase (NADPH) large chain: gltB.
  L-Glutamate <=> 2-Oxoglutarate. L-Glutamate + NAD+ + H2O <=> 2-Oxoglutarate + Ammonia + NADH + H+ (R00243, EC 1.4.1.3). Catalysed by glutamate dehydrogenase (NAD(P)+): gdhA.
  2-Oxoglutarate <=> Succinyl-CoA. 2-Oxoglutarate + CoA + NAD+ <=> Succinyl-CoA + CO2 + NADH + H+ (R08549, EC 1.2.1.105). Catalysed by 2-oxoglutarate dehydrogenase E1 component: sucA (NeNHUV3_20220); dihydrolipoyl dehydrogenase: lpd, lpd3.
  L-Glutamate <=> L-Glutamyl-tRNA(Glu). tRNA(Glu) + L-Glutamate + ATP <=> L-Glutamyl-tRNA(Glu) + Diphosphate + AMP (R05578, EC 6.1.1.17). Catalysed by glutamyl-tRNA synthetase: gltX_1 (NeNHUV3_01020), gltX1 (NeNHUV3_11610).
  D-Ribose 5-phosphate <=> 5-Phospho-alpha-D-ribose 1-diphosphate. ATP + D-Ribose 5-phosphate <=> AMP + 5-Phospho-alpha-D-ribose 1-diphosphate (R01049, EC 2.7.6.1). Catalysed by ribose-phosphate pyrophosphokinase: prs (NeNHUV3_21210).
  Hydrogen sulfide + O-Acetyl-L-serine <=> Acetate + L-Cysteine. O-Acetyl-L-serine + Hydrogen sulfide <=> L-Cysteine + Acetate (R00897, EC 2.5.1.47). Catalysed by cysteine synthase: cbs (NeNHUV3_05260).
  L-Serine <=> 5,10-Methylenetetrahydromethanopterin. L-Serine + 5,6,7,8-Tetrahydromethanopterin <=> 5,10-Methylenetetrahydromethanopterin + Glycine + H2O (R09099, EC 2.1.2.1). Catalysed by glycine hydroxymethyltransferase: glyA2.
  Formate <=> CO2. Formate + NAD+ <=> H+ + CO2 + NADH (R00519, EC 1.17.1.9). Catalysed by formate dehydrogenase beta subunit: rsxC (NeNHUV3_23590).
  S-(Hydroxymethyl)glutathione <=> S-Formylglutathione. S-(Hydroxymethyl)glutathione + NAD+ <=> S-Formylglutathione + NADH + H+ (R06983, EC 1.1.1.284). Catalysed by S-(hydroxymethyl)glutathione dehydrogenase / alcohol dehydrogenase: flhA (NeNHUV3_14460).
  Ammonia <=> L-Glutamine. ATP + L-Glutamate + Ammonia <=> ADP + Orthophosphate + L-Glutamine (R00253, EC 6.3.1.2). Catalysed by glutamine synthetase: glnA (NeNHUV3_02420).
  UDP-glucose <=> UDP-glucuronate. UDP-glucose + H2O + 2 NAD+ <=> UDP-glucuronate + 2 NADH + 2 H+ (R00286, EC 1.1.1.22). Catalysed by UDPglucose 6-dehydrogenase: rkpK_1 (NeNHUV3_00090), rkpK_2 (NeNHUV3_12120).
  Ethanol <=> Acetaldehyde. Ethanol + NAD+ <=> Acetaldehyde + NADH + H+ (R00754, EC 1.1.1.1). Catalysed by S-(hydroxymethyl)glutathione dehydrogenase / alcohol dehydrogenase: flhA.
  D-Glucose 1-phosphate <=> alpha-D-Glucose 6-phosphate (R00959, EC 5.4.2.2). Catalysed by phosphomannomutase / phosphoglucomutase: algC (NeNHUV3_11750).
  2,3,4,5-Tetrahydrodipicolinate <=> (2S,4S)-4-Hydroxy-2,3,4,5-tetrahydrodipicolinate. 2,3,4,5-Tetrahydrodipicolinate + NAD+ + H2O <=> (2S,4S)-4-Hydroxy-2,3,4,5-tetrahydrodipicolinate + NADH + H+ (R04198, EC 1.17.1.8). Catalysed by 4-hydroxy-tetrahydrodipicolinate reductase: dapB (NeNHUV3_17890).
  2,3,4,5-Tetrahydrodipicolinate <=> (2S,4S)-4-Hydroxy-2,3,4,5-tetrahydrodipicolinate. 2,3,4,5-Tetrahydrodipicolinate + NADP+ + H2O <=> (2S,4S)-4-Hydroxy-2,3,4,5-tetrahydrodipicolinate + NADPH + H+ (R04199, EC 1.17.1.8). Catalysed by 4-hydroxy-tetrahydrodipicolinate reductase: dapB.
  2,3,4,5-Tetrahydrodipicolinate <=> N-Succinyl-2-L-amino-6-oxoheptanedioate. Succinyl-CoA + 2,3,4,5-Tetrahydrodipicolinate + H2O <=> CoA + N-Succinyl-2-L-amino-6-oxoheptanedioate (R04365, EC 2.3.1.117). Catalysed by 2,3,4,5-tetrahydropyridine-2,6-dicarboxylate N-succinyltransferase: dapD (NeNHUV3_17250).
  trans-3-Chloro-2-propene-1-ol <=> trans-3-Chloroallyl aldehyde. trans-3-Chloro-2-propene-1-ol + NAD+ <=> trans-3-Chloroallyl aldehyde + NADH + H+ (R05233, EC 1.1.1.1). Catalysed by S-(hydroxymethyl)glutathione dehydrogenase / alcohol dehydrogenase: flhA.
  cis-3-Chloro-2-propene-1-ol <=> cis-3-Chloroallyl aldehyde. cis-3-Chloro-2-propene-1-ol + NAD+ <=> cis-3-Chloroallyl aldehyde + NADH + H+ (R05234, EC 1.1.1.1). Catalysed by S-(hydroxymethyl)glutathione dehydrogenase / alcohol dehydrogenase: flhA.
  1-Hydroxymethylnaphthalene <=> 1-Naphthaldehyde. 1-Hydroxymethylnaphthalene + NAD+ <=> 1-Naphthaldehyde + NADH + H+ (R06917, EC 1.1.1.1). Catalysed by S-(hydroxymethyl)glutathione dehydrogenase / alcohol dehydrogenase: flhA.
  (2-Naphthyl)methanol <=> 2-Naphthaldehyde. (2-Naphthyl)methanol + NAD+ <=> 2-Naphthaldehyde + NADH + H+ (R06927, EC 1.1.1.1). Catalysed by S-(hydroxymethyl)glutathione dehydrogenase / alcohol dehydrogenase: flhA.

Other genes on the map
  fdxE (NeNHUV3_23550): ferredoxin, 2Fe-2S [K04755]

The pathway described above: Microbial metabolism in diverse environments - Nereida sp. NH-UV-3
KEGG pathway ner01120
Class: Pathway map
